Taurine and hypotaurine metabolism in Pseudomonas aeruginosa
Subsystem of Pseudomonas_aeruginosa_F30658_SEED_model (liaochen1988/Source_code_for_Pseudomonas_Metabolomics_Paper), a genome-scale metabolic model of Pseudomonas aeruginosa. It holds 5 reactions and 9 genes.
The model file names no subsystems; reactions are grouped by the subsystem or pathway that their identifiers have in BiGG, VMH, KEGG or MetaCyc, so a group may be only a fragment of its pathway.

reaction | equation | compartment | EC | gene rule | PMID
ATP:acetate phosphotransferase | ATP + Acetate <=> ADP + Acetylphosphate | cytosol_0 | 2.7.2.1, 2.7.2.15 | fig|287.6614.peg.978 or fig|287.6614.peg.2857 or fig|287.6614.peg.4948 | -
acetyl CoA phosphate acetyltransferase | Phosphate + Acetyl-CoA <=> CoA + Acetylphosphate | cytosol_0 | 2.3.1.8 | fig|287.6614.peg.4949 or fig|287.6614.peg.977 | -
acetyl phosphate sulfite S acetyltransferase acyl phosphate hydrolysing 2 oxoethyl forming | Phosphate + Sulfoacetaldehyde <=> Sulfite + Acetylphosphate | cytosol_0 | 2.3.3.15 | fig|287.6614.peg.5018 | -
L-arginine:taurine amidinotransferase | L-Arginine + Taurine <=> Ornithine + Taurocyamine | cytosol_0 | 2.1.4.1 | fig|287.6614.peg.2537 | -
Taurine, 2-oxoglutarate:O2 oxidoreductase (sulfite-forming) | O2 + 2-Oxoglutarate + Taurine => CO2 + Succinate + Sulfite + Aminoacetaldehyde | cytosol_0 | 1.14.11.17 | fig|287.6614.peg.1160 or fig|287.6614.peg.3322 | -

Genes: fig|287.6614.peg.978, fig|287.6614.peg.2857, fig|287.6614.peg.4948, fig|287.6614.peg.2537, fig|287.6614.peg.4949, fig|287.6614.peg.977, fig|287.6614.peg.5018, fig|287.6614.peg.1160, fig|287.6614.peg.3322